One subsystem of Path2Models BMID000000140375, a genome-scale metabolic model of Ehrlichia ruminantium (strain Gardel): 1 reaction and 1 gene.
The model assigns no subsystems; reactions are grouped by the KEGG pathway of their KEGG reaction, so a group may be only a fragment of its pathway. Arrows are two-way because the pipeline did not curate directions.

1. delta2-isopentenyl-diphosphate:tRNA isopentenyltransferase, EC 2.5.1.75, 2.5.1.8
   Dimethylallyl diphosphate + polynucleotide ⇌ diphosphate(3-) + tRNA containing 6-isopentenyladenosine  (intracellular)
   Genes: ERGA_CDS_04490

Subsystem: Zeatin biosynthesis